One subsystem of EMBL GEMs Bacillus subtilis subsp subtilis str 168, a genome-scale metabolic model of Bacillus subtilis subsp subtilis str 168: 3 reactions and 1 gene.
The model file names no subsystems; reactions are grouped by the subsystem or pathway that their identifiers have in BiGG, VMH, KEGG or MetaCyc, so a group may be only a fragment of its pathway.

reaction | equation | compartment | EC | gene rule | PMID
Galactose 1 phosphate uridylyltransferase | Alpha-D-Galactose 1-phosphate + H+ + UTP <=> Diphosphate + UDPgalactose | cytosol | 2.7.7.64 | NP_391698.2 | -
Beta-glucuronidase (tryptophanyl) | H2O + Tryptophanyl-beta-D-glucuronide => D-Glucuronate + H+ + L-Tryptophan | cytosol | - | - | -
Glucuronosyltransferase (tryptophanyl) | L-Tryptophan + UDP-D-glucuronate <=> UDP + Tryptophanyl-beta-D-glucuronide | cytosol | - | - | -

Subsystem: Galactose metabolism